Model Exported from COBRA Toolbox (sysbiolux/ISB705MetabolicNetworkModeling): Taurine and hypotaurine metabolism
Organism: Arabidopsis thaliana
3 reactions and 1 gene.

1. glutamate decarboxylase 2 (GAD 2) (R01682_c), EC 4.1.1.29
   L-Cysteate => CO2_c + Taurine  (unknownCompartment3)

2. gamma-glutamyltranspeptidase family protein (R01687_c), EC 2.3.2.2
   (5-L-Glutamyl)-peptide + Taurine => 5-L-Glutamyl-taurine + Peptide  (unknownCompartment3)
   Genes: GGT1 [AT4G39640]

3. glutamate decarboxylase 2 (GAD 2) (R02466_c), EC 4.1.1.29
   3-Sulfino-L-alanine => CO2_c + Hypotaurine  (unknownCompartment3)